Pantothenate and CoA biosynthesis in Pseudomonas putida KT2440
Subsystem of Pseudomonas putida KT2440_GCF_000007565.2.seed (wupeng1998/PEAR), a genome-scale metabolic model of Pseudomonas putida KT2440. It holds 16 reactions and 12 genes.
The model file names no subsystems; reactions are grouped by the subsystem or pathway that their identifiers have in BiGG, VMH, KEGG or MetaCyc, so a group may be only a fragment of its pathway.

1. ATP:pantothenate 4'-phosphotransferase (rxn12510_c0), EC 2.7.1.33
   ATP + PAN => ADP + H+ + 4-phosphopantothenate  (cytosol)
   Genes: WP_010951771.1

2. (R)-4'-Phosphopantothenate:L-cysteine ligase (rxn09177_c0), EC 6.3.2.5
   CTP + L-Cysteine + 4-phosphopantothenate => PPi + CMP + 2 H+ + (R)-4'-Phosphopantothenoyl-L-cysteine  (cytosol)
   Genes: WP_010955790.1

3. N-[(R)-4'-Phosphopantothenoyl]-L-cysteine carboxy-lyase (rxn02341_c0), EC 4.1.1.36
   H+ + (R)-4'-Phosphopantothenoyl-L-cysteine => CO2 + Phosphopantetheine  (cytosol)
   Genes: WP_010955790.1

4. ATP:pantetheine-4'-phosphate adenylyltransferase (rxn02175_c0), EC 2.7.7.3
   ATP + Phosphopantetheine => PPi + Dephospho-CoA  (cytosol)
   Genes: WP_010955660.1

5. ATP:dephospho-CoA 3'-phosphotransferase (rxn00100_c0), EC 2.7.1.24
   ATP + Dephospho-CoA => ADP + CoA + H+  (cytosol)
   Genes: WP_004575721.1

6. (R)-4'-Phosphopantothenate:L-cysteine ligase (rxn12512_c0), EC 6.3.2.5, 6.3.2.51
   ATP + L-Cysteine + 4-phosphopantothenate => PPi + AMP + 2 H+ + (R)-4'-Phosphopantothenoyl-L-cysteine  (cytosol)
   Genes: WP_010955790.1

7. ATP:pantothenate 4'-phosphotransferase (rxn03047_c0), EC 2.7.1.33
   ATP + N-Pantothenoylcysteine => ADP + H+ + (R)-4'-Phosphopantothenoyl-L-cysteine  (cytosol)
   Genes: WP_010951771.1

8. (R)-Pantoate:NADP+ 2-oxidoreductase (rxn01790_c0), EC 1.1.1.169
   NADP + Pantoate <=> NADPH + H+ + 2-Dehydropantoate  (cytosol)
   Genes: WP_010953292.1 or WP_010952466.1 or WP_010953898.1

9. 5,10-Methylenetetrahydrofolate:3-methyl-2-oxobutanoate hydroxymethyltransferase (rxn00912_c0), EC 2.1.2.11
   H2O + 3-Methyl-2-oxobutanoate + 5-10-Methylenetetrahydrofolate <=> Tetrahydrofolate + 2-Dehydropantoate  (cytosol)
   Genes: WP_003249992.1

10. ATP:pantothenate 4'-phosphotransferase (rxn02128_c0), EC 2.7.1.33, 2.7.1.34
   ATP + Pantetheine => ADP + H+ + Phosphopantetheine  (cytosol)
   Genes: WP_010951771.1

11. 2,3-Dihydroxy-3-methylbutanoate:NADP+ oxidoreductase (isomerizing) (rxn02186_c0), EC 1.1.1.86
   NADPH + H+ + ALCTT <=> NADP + 2,3-Dihydroxy-isovalerate  (cytosol)
   Genes: WP_003250043.1

12. 2,3-Dihydroxy-3-methylbutanoate hydro-lyase (rxn00898_c0), EC 4.2.1.9
   2,3-Dihydroxy-isovalerate => H2O + 3-Methyl-2-oxobutanoate  (cytosol)
   Genes: WP_010955664.1

13. ATP:(R)-pantoate 4-phosphotransferase (rxn16217_c0), EC 2.7.1.169
   ATP + Pantoate => ADP + H+ + (2R)-2-hydroxy-3,3-dimethyl-4-(phosphonatooxy)butanoate  (cytosol)

14. (R)-4-phosphopantoate:beta-alanine ligase (AMP-forming) (rxn16218_c0), EC 6.3.2.36
   (2R)-2-hydroxy-3,3-dimethyl-4-(phosphonatooxy)butanoate + ATP + beta-Alanine => PPi + AMP + 2 H+ + 4-phosphopantothenate  (cytosol)

15. [Acyl-carrier-protein] 4'-pantetheine-phosphohydrolase (rxn06022_c0), EC 3.1.4.14
   H2O + ACP => 2 H+ + Phosphopantetheine + apo-ACP  (cytosol)
   Genes: WP_010952124.1

16. CoA:apo-[acyl-carrier-protein] pantetheinephosphotransferase (rxn06023_c0), EC 2.7.8.-, 2.7.8.7
   CoA + apo-ACP <=> Adenosine 3-5-bisphosphate + ACP  (cytosol)
   Genes: WP_010952336.1